Pentose phosphate pathway - Alteromonas sp. Mac1
KEGG pathway ale00030
Organism: Alteromonas sp. Mac1 (Prokaryotes > Bacteria > other Gammaproteobacteria > Alteromonas)
Projected from a reference pathway through KEGG orthologs, so not all of it need apply to this organism.
Class: Metabolism > Carbohydrate metabolism

Pentose phosphate pathway (Pentose phosphate cycle) (module M00004, complete in this genome):
Step 1: beta-D-Glucose 6-phosphate => D-Glucono-1,5-lactone 6-phosphate. beta-D-Glucose 6-phosphate + NADP+ <=> D-Glucono-1,5-lactone 6-phosphate + NADPH + H+ (R02736, EC 1.1.1.363, 1.1.1.49). Catalysed by glucose-6-phosphate 1-dehydrogenase: AV939_11705. Alternatively: beta-D-Glucose 6-phosphate + NAD+ <=> D-Glucono-1,5-lactone 6-phosphate + NADH + H+ (R10907, EC 1.1.1.363). Catalysed by glucose-6-phosphate 1-dehydrogenase: AV939_11705.
Step 2: D-Glucono-1,5-lactone 6-phosphate => 6-Phospho-D-gluconate. D-Glucono-1,5-lactone 6-phosphate + H2O <=> 6-Phospho-D-gluconate (R02035, EC 3.1.1.31). Catalysed by 6-phosphogluconolactonase: AV939_11700.
Step 3: 6-Phospho-D-gluconate => D-Ribulose 5-phosphate. 6-Phospho-D-gluconate + NADP+ <=> D-Ribulose 5-phosphate + CO2 + NADPH + H+ (R01528, EC 1.1.1.44). Catalysed by 6-phosphogluconate dehydrogenase: AV939_11655. Alternatively: 6-Phospho-D-gluconate + NAD+ <=> D-Ribulose 5-phosphate + CO2 + NADH + H+ (R10221, EC 1.1.1.343). Catalysed by 6-phosphogluconate dehydrogenase: AV939_11655.
Step 4: D-Ribulose 5-phosphate <=> D-Xylulose 5-phosphate (R01529, EC 5.1.3.1). Catalysed by ribulose-phosphate 3-epimerase: AV939_02060.
Step 5: From the product of step 3: D-Ribulose 5-phosphate <=> D-Ribose 5-phosphate. D-Ribose 5-phosphate <=> D-Ribulose 5-phosphate (R01056, EC 5.3.1.6). Catalysed by ribose 5-phosphate isomerase A: AV939_15120.
Step 6: D-Ribose 5-phosphate + D-Xylulose 5-phosphate <=> Sedoheptulose 7-phosphate + D-Glyceraldehyde 3-phosphate. Sedoheptulose 7-phosphate + D-Glyceraldehyde 3-phosphate <=> D-Ribose 5-phosphate + D-Xylulose 5-phosphate (R01641, EC 2.2.1.1). Catalysed by transketolase: AV939_04325.
Step 7: Sedoheptulose 7-phosphate + D-Glyceraldehyde 3-phosphate <=> D-Erythrose 4-phosphate + D-Fructose 6-phosphate (R08575, EC 2.2.1.2). Catalysed by transaldolase: AV939_15525.
Step 8: D-Erythrose 4-phosphate + D-Xylulose 5-phosphate <=> D-Fructose 6-phosphate + D-Glyceraldehyde 3-phosphate. D-Fructose 6-phosphate + D-Glyceraldehyde 3-phosphate <=> D-Erythrose 4-phosphate + D-Xylulose 5-phosphate (R01067, EC 2.2.1.1). Catalysed by transketolase: AV939_04325.
Step 9: D-Fructose 6-phosphate <=> alpha-D-Glucose 6-phosphate. alpha-D-Glucose 6-phosphate <=> D-Fructose 6-phosphate (R13199, EC 5.3.1.9). Catalysed by glucose-6-phosphate isomerase: AV939_15530.
Step 10: alpha-D-Glucose 6-phosphate <=> beta-D-Glucose 6-phosphate (R02739, EC 5.3.1.9). Catalysed by glucose-6-phosphate isomerase: AV939_15530.

Entner-Doudoroff pathway, glucose-6P => glyceraldehyde-3P + pyruvate (module M00008, complete in this genome):
Step 1: beta-D-Glucose 6-phosphate => D-Glucono-1,5-lactone 6-phosphate. Reaction R02736 (AV939_11705), as in step 1 of module M00004.
Step 2: D-Glucono-1,5-lactone 6-phosphate => 6-Phospho-D-gluconate. Reaction R02035 (AV939_11700), as in step 2 of module M00004.
Step 3: 6-Phospho-D-gluconate => 2-Dehydro-3-deoxy-6-phospho-D-gluconate. 6-Phospho-D-gluconate <=> 2-Dehydro-3-deoxy-6-phospho-D-gluconate + H2O (R02036, EC 4.2.1.12). Catalysed by phosphogluconate dehydratase: AV939_11695.
Step 4: 2-Dehydro-3-deoxy-6-phospho-D-gluconate <=> D-Glyceraldehyde 3-phosphate + Pyruvate (R05605, EC 4.1.2.14). Catalysed by 2-dehydro-3-deoxyphosphogluconate aldolase / (4S)-4-hydroxy-2-oxoglutarate aldolase: AV939_11685, AV939_16645.

Further reactions:
  D-Fructose 6-phosphate => D-Fructose 1,6-bisphosphate. ATP + D-Fructose 6-phosphate <=> ADP + D-Fructose 1,6-bisphosphate (R00756, EC 2.7.1.11). Catalysed by 6-phosphofructokinase 1: AV939_10400.
  D-Fructose 1,6-bisphosphate <=> D-Glyceraldehyde 3-phosphate. D-Fructose 1,6-bisphosphate <=> Glycerone phosphate + D-Glyceraldehyde 3-phosphate (R01068, EC 4.1.2.13). Catalysed by fructose-bisphosphate aldolase, class I: AV939_04340.
  D-Ribose 5-phosphate <=> 5-Phospho-alpha-D-ribose 1-diphosphate. ATP + D-Ribose 5-phosphate <=> AMP + 5-Phospho-alpha-D-ribose 1-diphosphate (R01049, EC 2.7.6.1). Catalysed by ribose-phosphate pyrophosphokinase: AV939_08000.
  2-Dehydro-3-deoxy-D-gluconate => 2-Dehydro-3-deoxy-6-phospho-D-gluconate. ATP + 2-Dehydro-3-deoxy-D-gluconate <=> ADP + 2-Dehydro-3-deoxy-6-phospho-D-gluconate (R01541, EC 2.7.1.45). Catalysed by 2-dehydro-3-deoxygluconokinase: AV939_11850, AV939_16650.
  D-Fructose 1,6-bisphosphate => D-Fructose 6-phosphate. D-Fructose 1,6-bisphosphate + H2O <=> D-Fructose 6-phosphate + Orthophosphate (R00762, EC 3.1.3.11). Catalysed by fructose-1,6-bisphosphatase I: AV939_01125.
  alpha-D-Glucose 6-phosphate <=> beta-D-Fructose 6-phosphate (R02740, EC 5.3.1.9). Catalysed by glucose-6-phosphate isomerase: AV939_15530.
  D-Gluconic acid => 6-Phospho-D-gluconate. ATP + D-Gluconic acid <=> ADP + 6-Phospho-D-gluconate (R01737, EC 2.7.1.12). Catalysed by gluconokinase: AV939_06285, AV939_06850.
  D-Glycerate => 2-Phospho-D-glycerate. D-Glycerate + ATP <=> 2-Phospho-D-glycerate + ADP (R08572, EC 2.7.1.165). Catalysed by glycerate 2-kinase: AV939_15780.
  D-Ribose <=> D-Ribose 5-phosphate. ATP + D-Ribose <=> ADP + D-Ribose 5-phosphate (R01051, EC 2.7.1.15). Catalysed by ribokinase: AV939_15100.
  alpha-D-Ribose 1-phosphate <=> D-Ribose 5-phosphate (R01057, EC 5.4.2.2). Catalysed by phosphoglucomutase: AV939_07885.
  Deoxyribose <=> 2-Deoxy-D-ribose 5-phosphate. 2-Deoxy-D-ribose 5-phosphate + ADP <=> Deoxyribose + ATP (R02750, EC 2.7.1.15). Catalysed by ribokinase: AV939_15100.

Modules complete in this genome:
  Glucuronate degradation, glucuronate => pyruvate + glyceraldehyde-3P (M00061)
  Pentose phosphate pathway (Pentose phosphate cycle) (M00004)
  PRPP biosynthesis, ribose-5P => PRPP (M00005)
  Pentose phosphate pathway, oxidative phase, glucose-6P => ribulose-5P (M00006)
  Pentose phosphate pathway, non-oxidative phase, fructose-6P => ribose-5P (M00007)
  Entner-Doudoroff pathway, glucose-6P => glyceraldehyde-3P + pyruvate (M00008)
